Cardiolipin Biosynthesis CL(8:0/14:0/16:0/18:0) (SMP0308910)

Organism: Mus musculus
Category: Metabolite Pathway / Metabolic

Description
Cardiolipin (CL) is an important component of the inner mitochondrial membrane where it constitutes about 20% of the total lipid composition. It is essential for the optimal function of numerous enzymes that are involved in mitochondrial energy metabolism (Wikipedia). Cardiolipin biosynthesis occurs mainly in the mitochondria, but there also exists an alternative synthesis route for CDP-diacylglycerol that takes place in the endoplasmic reticulum. This second route may supplement this pathway. All membrane-localized enzymes are coloured dark green in the image. First, dihydroxyacetone phosphate (or glycerone phosphate) from glycolysis is used by the cytosolic enzyme glycerol-3-phosphate dehydrogenase [NAD(+)] to synthesize sn-glycerol 3-phosphate. Second, the mitochondrial outer membrane enzyme glycerol-3-phosphate acyltransferase esterifies an acyl-group to the sn-1 position of sn-glycerol 3-phosphate to form 1-acyl-sn-glycerol 3-phosphate (lysophosphatidic acid or LPA). Third, the enzyme 1-acyl-sn-glycerol-3-phosphate acyltransferase converts LPA into phosphatidic acid (PA or 1,2-diacyl-sn-glycerol 3-phosphate) by esterifying an acyl-group to the sn-2 position of the glycerol backbone. PA is then transferred to the inner mitochondrial membrane to continue cardiolipin synthesis. Fourth, magnesium-dependent phosphatidate cytidylyltransferase catalyzes the conversion of PA into CDP-diacylglycerol. Fifth, CDP-diacylglycerol--glycerol-3-phosphate 3-phosphatidyltransferase synthesizes phosphatidylglycerophosphate (PGP). Sixth, phosphatidylglycerophosphatase and protein-tyrosine phosphatase dephosphorylates PGP to form phosphatidylglycerol (PG). Last, cardiolipin synthase catalyzes the synthesis of cardiolipin by transferring a phosphatidyl group from a second CDP-diacylglycerol to PG. It requires a divalent metal cation cofactor.

References
PMID 3027100, PMID 3755721, PMID 3015943, PMID 1721057, PMID 16682971, PMID 16141072